AGORA2 Roseburia hominis A2 183, a genome-scale metabolic model of Roseburia hominis A2 183: subsystems with one or two reactions

Glutathione metabolism
- L-cysteinylglycine + H2O -> L-cysteine + Glycine in the cytosol. Alanyl Aminopeptidase (Cys-Gly) (EC 3.4.11.1, 3.4.11.2, 3.4.11.23, 3.4.13.-, 3.4.13.18), encoded by g.26995.CDS.1856 or (g.26995.CDS.2986 or g.26995.CDS.2729).

Beta-alanine metabolism
- L-aspartate + H+ -> beta-alanine + CO2 in the cytosol. Aspartate 1-Decarboxylase (EC 4.1.1.11, 4.1.1.15), encoded by 585394.18.12.peg.

Biotin metabolism
- Holocarboxylase (biotin covalent bound to Lys residue of apoC) + ATP + Bicarbonate -> ADP + Carboxybiotin-carboxyl-carrier protein + H+ + phosphate in the cytosol. biotin-carboxyl-carrier-protein:carbon-dioxide ligase (ADP-forming), encoded by unknown genes and g.26995.CDS.3126 and unknown gene.

Nucleotide sugar metabolism
- dTTP + D-Glucose 1-phosphate + H+ -> dTDP-glucose(2-) + Diphosphate in the cytosol. Glucose-1-Phosphate Thymidylyltransferase (EC 2.7.7.24), encoded by g.26995.CDS.2751.
- dTDP-glucose(2-) -> dTDP-4-dehydro-6-deoxy-alpha-D-glucose(2-) + H2O in the cytosol. DTDPglucose 4, 6-Dehydratase (EC 4.2.1.46), encoded by g.26995.CDS.2758 or g.26995.CDS.2119.

Heparan sulfate degradation
- H2O + Lactulose -> D-Fructose + D-Galactose in the cytosol. B-galactosidase (Lactulose), encoded by 585394.18.2142_12.peg or 585394.18.2152_12.peg or 585394.18.2205_12.peg or 585394.18.2216_16.peg or 585394.18.2297_12.peg.

tRNA Charging
- ATP + L-glutamate + tRNA (Glu) -> AMP + L-Glutamyl-tRNA(Glu) + Diphosphate in the cytosol. Glutamyl-tRNA synthetase (EC 6.1.1.17), encoded by g.26995.CDS.1629.

Lipopolysaccharide biosynthesis
- D-Glycero-D-manno-heptose 1,7-bisphosphate + H2O -> D-Glycero-D-manno-heptose 1-phosphate + phosphate in the cytosol. D-glycero-D-manno-heptose 1,7-bisphosphate phosphatase (EC 3.1.3.82, 3.1.3.83), encoded by g.26995.CDS.686.
- dTDP-4-dehydro-6-deoxy-L-mannose(2-) + H+ + NADPH <-> dTDP-L-rhamnose + NADP+ in the cytosol. dTDP-4-dehydrorhamnose reductase, reversible (EC 1.1.1.133), encoded by g.26995.CDS.2015.

Nucleotide salvage pathway
- Guanine + 5-Phospho-alpha-D-ribose 1-diphosphate -> GMP + Diphosphate in the cytosol. Guanine Phosphoribosyltransferase (EC 2.4.2.22, 2.4.2.7, 2.4.2.8), encoded by g.26995.CDS.50.
- Hypoxanthine + 5-Phospho-alpha-D-ribose 1-diphosphate -> IMP + Diphosphate in the cytosol. Hypoxanthine Phosphoribosyltransferase (Hypoxanthine) (EC 2.4.2.8), encoded by g.26995.CDS.50.

Miscellaneous
- CO2 + H2O <-> H+ + Bicarbonate in the cytosol. Carboxylic Acid Dissociation (EC 4.2.1.1), no gene assigned.

Inositol phosphate metabolism
- myo-inositol + NAD+ -> 2-Inosose + H+ + NADH in the cytosol. inositol 2 dehydrogenase (EC 1.1.1.18), encoded by g.26995.CDS.869.

Squalene and cholesterol synthesis
- Isopentenyl diphosphate <-> Dimethylallyl diphosphate in the cytosol. Isopentenyl-Diphosphate D-Isomerase (EC 5.3.3.2), encoded by g.26995.CDS.1101.

Naphthalene degradation
- 2-Methylnaphthalene + Fumarate -> Naphthyl-2-methyl-succinic acid in the cytosol. Spore photoproduct lyase (EC 4.1.99.-), encoded by g.26995.CDS.2074.

Oxidative phosphorylation
- H2O + Diphosphate -> H+ + 2 phosphate in the cytosol. Inorganic Diphosphatase (EC 3.6.1.1), encoded by g.26995.CDS.2012.

Biosynthesis of siderophore group nonribosomal peptides
- Isochorismate -> Pyruvate + Salicylic acid, o-Hydroxybenzoic acid in the cytosol. Isochorismate pyruvate-lyase (salicylate-forming) (EC 4.1.99.-), encoded by g.26995.CDS.2074.

ROS detoxification
- 2 H+ + 2 superoxide -> Hydrogen peroxide + O2 in the cytosol. Superoxide Dismutase (EC 1.15.1.1), encoded by g.26995.CDS.1534.
- Hydrogen peroxide + Reduced thioredoxin -> 2 H2O + Oxidized thioredoxin in the cytosol. hydrogen peroxide reductase (thioredoxin) (EC 1.11.1.7), encoded by g.26995.CDS.1895.

Sulfur metabolism
- H+ + NADPH + Oxidized thioredoxin <-> NADP+ + Reduced thioredoxin in the cytosol. Thioredoxin reductase (EC 1.8.1.9), encoded by g.26995.CDS.285.